One subsystem of SRR9206426.asm1 (Gibbons-Lab/2021_microbiome_course_data), a genome-scale metabolic model of an organism or community that the file does not name: 3 reactions and 3 genes.
The model file names no subsystems; reactions are grouped by the subsystem or pathway that their identifiers have in BiGG, VMH, KEGG or MetaCyc, so a group may be only a fragment of its pathway.

1. Geranylgeranyltranstransferase, EC 2.5.1.81
   Geranylgeranyl diphosphate + Isopentenyl diphosphate → All trans Pentaprenyl diphosphate + Diphosphate  (cytosol)
   Genes: k141_18_34 or k141_35_223
   Rhea 25694, 25695; KEGG R07475; MetaNetX MNXR100137

2. Trans pentaprenyltranstransferase, EC 2.5.1.-
   Isopentenyl diphosphate + All trans Pentaprenyl diphosphate → All trans Hexaprenyl diphosphate + Diphosphate  (cytosol)
   Genes: k141_35_223
   Rhea 22632, 22633; KEGG R05613; MetaNetX MNXR103150

3. 2C-methyl-D-erythritol 2,4 cyclodiphosphate dehydratase
   2-C-methyl-D-erythritol 2,4-cyclodiphosphate + NADPH → 1-hydroxy-2-methyl-2-(E)-butenyl 4-diphosphate + H2O + NADP+  (cytosol)
   Genes: k141_41_56
   MetaNetX MNXR101451

Genes: k141_18_34, k141_35_223, k141_41_56

Subsystem: Terpenoid backbone biosynthesis